AGORA2 Staphylococcus aureus M0438: Transport, extracellular (part 2 of 2)
Organism: Staphylococcus aureus M0438
190 reactions and 149 genes.

reaction | equation | compartment | EC | gene rule | PMID
Glycyl-L-proline transport via ABC system | ATP [cytosol] + Glycylproline [extracellular space] + H2O [cytosol] → ADP [cytosol] + Glycylproline [cytosol] + H+ [cytosol] + phosphate [cytosol] | several | - | (UIA_RS07615 or UIA_RS07635) or (UIA_RS07645 or UIA_RS07605) or (UIA_RS07610 or UIA_RS07630) or UIA_RS15505 or (UIA_RS07620 or UIA_RS03875 or UIA_RS07625) | -
Glycyl-L-tyrosine transport via ABC system | ATP [cytosol] + Glycyl-L-tyrosine [extracellular space] + H2O [cytosol] → ADP [cytosol] + Glycyl-L-tyrosine [cytosol] + H+ [cytosol] + phosphate [cytosol] | several | - | (UIA_RS07615 or UIA_RS07635) or (UIA_RS07605 or UIA_RS07645) or (UIA_RS07610 or UIA_RS07630) or UIA_RS15505 or (UIA_RS07620 or UIA_RS03875 or UIA_RS07625) | -
Glycine Reversible Transport via Proton Symport | Glycine [extracellular space] + H+ [extracellular space] ⇌ Glycine [cytosol] + H+ [cytosol] | several | - | 1158531.3.1647_7.peg or 1158531.3.2300_7.peg | -
H2O Transport via Diffusion | H2O [extracellular space] ⇌ H2O [cytosol] | several | - | - | -
h2s transport (diffusion) | Hydrogen sulfide [extracellular space] ⇌ Hydrogen sulfide [cytosol] | several | - | - | -
Heme transport via ABC system | ATP [cytosol] + H2O [cytosol] + Protoheme [extracellular space] → ADP [cytosol] + H+ [cytosol] + Protoheme [cytosol] + phosphate [cytosol] | several | 3.6.3.41 | UIA_RS13955 and UIA_RS13950 and (UIA_RS03250 or UIA_RS13960 or UIA_RS07860) | -
Mercury (Hg+2) ABC transporter | ATP [cytosol] + H2O [cytosol] + Hg2+ [cytosol] → ADP [cytosol] + H+ [cytosol] + Hg2+ [extracellular space] + phosphate [cytosol] | several | - | UIA_RS15980 | -
Transport of L-Histidine by Y+ Transporter | L-histidine [cytosol] ⇌ L-histidine [extracellular space] | several | - | 1158531.3.2177_16.peg | -
L-isoleucine reversible transport via proton symport | H+ [extracellular space] + L-isoleucine [extracellular space] ⇌ H+ [cytosol] + L-isoleucine [cytosol] | several | - | UIA_RS03610 or UIA_RS09840 or UIA_RS04230 | -
Transport of L-Isoleucine  via Sodium Symport | L-isoleucine [extracellular space] + Sodium [extracellular space] → L-isoleucine [cytosol] + Sodium [cytosol] | several | - | 1158531.3.1299_27.peg | -
Inosine Transport in via Proton Symport, Reversible | H+ [extracellular space] + Inosine [extracellular space] ⇌ H+ [cytosol] + Inosine [cytosol] | several | - | UIA_RS05320 | -
Lactose transport via PEP:Pyr PTS | Lactose [extracellular space] + Phosphoenolpyruvate [cytosol] → Lactose 6-phosphate [cytosol] + Pyruvate [cytosol] | several | 2.8.3.1 | UIA_RS14030 or UIA_RS14035 or UIA_RS14030 | -
L-leucine reversible transport via proton symport | H+ [extracellular space] + L-leucine [extracellular space] ⇌ H+ [cytosol] + L-leucine [cytosol] | several | - | UIA_RS04230 or UIA_RS03610 or UIA_RS09840 | -
Transport of L-Leucine via Sodium Symport | L-leucine [extracellular space] + Sodium [extracellular space] → L-leucine [cytosol] + Sodium [cytosol] | several | - | 1158531.3.1299_27.peg | -
L-lysine transport out via proton antiport (cytoplasm to extracellular) | H+ [extracellular space] + L-lysine [cytosol] → H+ [cytosol] + L-lysine [extracellular space] | several | - | UIA_RS06790 | -
L-Lactate Reversible Transport via Proton Symport | H+ [extracellular space] + L-lactate [extracellular space] ⇌ H+ [cytosol] + L-lactate [cytosol] | several | - | UIA_RS03225 or UIA_RS14935 | -
na1[c]/malate symporter | L-malate [extracellular space] + Sodium [extracellular space] ⇌ L-malate [cytosol] + Sodium [cytosol] | several | - | UIA_RS16735 | -
L-malate reversible transport via proton symport | H+ [extracellular space] + L-malate [extracellular space] ⇌ H+ [cytosol] + L-malate [cytosol] | several | - | UIA_RS16735 | -
maltohexaose transport via ABC system | ATP [cytosol] + H2O [cytosol] + Maltohexaose [extracellular space] → ADP [cytosol] + H+ [cytosol] + Maltohexaose [cytosol] + phosphate [cytosol] | several | - | UIA_RS03760 or UIA_RS03765 or UIA_RS03750 or UIA_RS03755 | -
Maltotriose transport via ABC system | ATP [cytosol] + H2O [cytosol] + maltotriose [extracellular space] → ADP [cytosol] + H+ [cytosol] + maltotriose [cytosol] + phosphate [cytosol] | several | 3.6.3 | UIA_RS03750 and UIA_RS03760 and UIA_RS03755 and UIA_RS03765 | -
maltose transport via ABC system | ATP [cytosol] + H2O [cytosol] + Maltose [extracellular space] → ADP [cytosol] + H+ [cytosol] + Maltose [cytosol] + phosphate [cytosol] | several | 3.6.3.19 | UIA_RS03750 or UIA_RS03750 or (UIA_RS03755 and UIA_RS03760 and UIA_RS03765) | -
maltose transport via PEP:Pyr PTS | Maltose [extracellular space] + Phosphoenolpyruvate [cytosol] → Maltose 6-phosphate [cytosol] + Pyruvate [cytosol] | several | - | UIA_RS08105 and UIA_RS03910 and UIA_RS03910 and unknown gene | -
Mannose-6-phosphate transport via phosphate antiport | D-Mannose 6-phosphate [extracellular space] + 2 phosphate [cytosol] → D-Mannose 6-phosphate [cytosol] + 2 phosphate [extracellular space] | several | - | UIA_RS03790 | -
mannose transport via ABC transporter | ATP [cytosol] + H2O [cytosol] + D-Mannose [extracellular space] → ADP [cytosol] + H+ [cytosol] + D-Mannose [cytosol] + phosphate [cytosol] | several | - | - | -
D-mannose transport via PEP:Pyr PTS | D-Mannose [extracellular space] + Phosphoenolpyruvate [cytosol] → D-Mannose 6-phosphate [cytosol] + Pyruvate [cytosol] | several | - | unknown gene and UIA_RS16470 and UIA_RS08105 and UIA_RS16470 and UIA_RS16470 | -
L-methionyl-L-alanine transport via ABC system | ATP [cytosol] + H2O [cytosol] + L-methionyl-L-alanine [extracellular space] → ADP [cytosol] + H+ [cytosol] + L-methionyl-L-alanine [cytosol] + phosphate [cytosol] | several | - | (UIA_RS07635 or UIA_RS07615) or (UIA_RS07605 or UIA_RS07645) or (UIA_RS07610 or UIA_RS07630) or UIA_RS15505 or (UIA_RS07625 or UIA_RS03875 or UIA_RS07620) | -
D-methionine transport via ABC system | ATP [cytosol] + H2O [cytosol] + D-Methionine [extracellular space] → ADP [cytosol] + H+ [cytosol] + D-Methionine [cytosol] + phosphate [cytosol] | several | - | (UIA_RS06865 or UIA_RS04910) and unknown gene and (UIA_RS06860 or UIA_RS04905) | -
L-methionine S-oxide transport via ABC system | ATP [cytosol] + H2O [cytosol] + L-Methionine Sulfoxide [extracellular space] → ADP [cytosol] + H+ [cytosol] + L-Methionine Sulfoxide [cytosol] + phosphate [cytosol] | several | - | (UIA_RS06865 or UIA_RS04910) and unknown gene and (UIA_RS06860 or UIA_RS04905) | -
L-methionine R-oxide transport via ABC system | ATP [cytosol] + H2O [cytosol] + L-methionine-R-sulfoxide [extracellular space] → ADP [cytosol] + H+ [cytosol] + L-methionine-R-sulfoxide [cytosol] + phosphate [cytosol] | several | - | (UIA_RS04910 or UIA_RS06865) and unknown gene and (UIA_RS04905 or UIA_RS06860) | -
L-methionine transport via ABC system | ATP [cytosol] + H2O [cytosol] + L-methionine [extracellular space] → ADP [cytosol] + H+ [cytosol] + L-methionine [cytosol] + phosphate [cytosol] | several | - | 1158531.3.2542_28.peg or 1158531.3.2543_27.peg or 1158531.3.2544_27.peg or 1158531.3.2545_26.peg or 1158531.3.379_23.peg or 1158531.3.380_24.peg or 1158531.3.731_23.peg | -
L-methionine reversible transport via proton symport | H+ [extracellular space] + L-methionine [extracellular space] ⇌ H+ [cytosol] + L-methionine [cytosol] | several | - | 1158531.3.2187.peg | -
Menaquinone Secretion/ Uptake (Menaquinone 8) | Menaquinone 8 [cytosol] ⇌ Menaquinone 8 [extracellular space] | several | - | - | -
mannitol transport via PEP:Pyr PTS | D-Mannitol [extracellular space] + Phosphoenolpyruvate [cytosol] → D-Mannitol 1-phosphate [cytosol] + Pyruvate [cytosol] | several | - | UIA_RS08105 and UIA_RS13820 and UIA_RS13810 and unknown gene and UIA_RS13810 | -
manganese transport via ABC system | ATP [cytosol] + H2O [cytosol] + Mn2+ [extracellular space] → ADP [cytosol] + H+ [cytosol] + Mn2+ [cytosol] + phosphate [cytosol] | several | 3.6.3.35 | UIA_RS05875 and unknown gene and UIA_RS05880 and UIA_RS05885 | -
manganese transport in via proton symport | H+ [extracellular space] + Mn2+ [extracellular space] → H+ [cytosol] + Mn2+ [cytosol] | several | - | UIA_RS08215 | -
Menaquinone 7 secretion | Menaquinone 7 [cytosol] → Menaquinone 7 [extracellular space] | several | - | - | -
Nicotinic acid transport by proton symport reversible | H+ [cytosol] + Nicotinate [cytosol] ⇌ H+ [extracellular space] + Nicotinate [extracellular space] | several | - | - | -
sodium transport out via proton antiport | H+ [extracellular space] + Sodium [cytosol] → H+ [cytosol] + Sodium [extracellular space] | several | - | (UIA_RS07715 or UIA_RS05865 or UIA_RS15340) or (UIA_RS14590 and (UIA_RS07715 or UIA_RS05865 or UIA_RS15340)) | -
Nicotinamide transport by proton symport reversible | H+ [cytosol] + Nicotinamide [cytosol] ⇌ H+ [extracellular space] + Nicotinamide [extracellular space] | several | - | - | -
Transport of Ammonium ion | Ammonium [extracellular space] ⇌ Ammonium [cytosol] | several | 3.2.1.18 | - | -
nickel transport via ABC system | ATP [cytosol] + H2O [cytosol] + nickel [extracellular space] → ADP [cytosol] + H+ [cytosol] + nickel [cytosol] + phosphate [cytosol] | several | 3.6.3.24 | UIA_RS16750 | -
nitrate transport in via proton symport | H+ [extracellular space] + Nitrate [extracellular space] → H+ [cytosol] + Nitrate [cytosol] | several | - | UIA_RS15045 | -
nitrate transport in via nitrite antiport | Nitrite [cytosol] + Nitrate [extracellular space] → Nitrite [extracellular space] + Nitrate [cytosol] | several | - | 1158531.3.2249_15.peg | -
O2 transport in via diffusion | O2 [extracellular space] → O2 [cytosol] | several | - | - | -
Lead (Pb+2) ABC transporter | ATP [cytosol] + H2O [cytosol] + Lead [cytosol] → ADP [cytosol] + H+ [cytosol] + Lead [extracellular space] + phosphate [cytosol] | several | - | UIA_RS15980 | -
pimelate transport via diffusion, reversible | Pimelate [extracellular space] ⇌ Pimelate [cytosol] | several | - | - | -
phosphate transport via ABC system | ATP [cytosol] + H2O [cytosol] + phosphate [extracellular space] → ADP [cytosol] + H+ [cytosol] + 2 phosphate [cytosol] | several | 3.6.3.27 | UIA_RS09725 and UIA_RS09730 and UIA_RS09735 and UIA_RS09740 | -
PIt6b irreversible | H+ [extracellular space] + phosphate [extracellular space] → H+ [cytosol] + phosphate [cytosol] | several | - | UIA_RS06045 | -
PIt7ir | 3 Sodium [extracellular space] + phosphate [extracellular space] → 3 Sodium [cytosol] + phosphate [cytosol] | several | - | UIA_RS03200 | -
Pantothenate sodium symporter | Sodium [extracellular space] + (R)-Pantothenate [extracellular space] → Sodium [cytosol] + (R)-Pantothenate [cytosol] | several | - | 1158531.3.1851_1.peg | -
Diphosphate export via proton symport | H+ [cytosol] + Diphosphate [cytosol] → H+ [extracellular space] + Diphosphate [extracellular space] | several | - | UIA_RS06045 | -
Transport of Proline via Pat4 | L-proline [extracellular space] ⇌ L-proline [cytosol] | several | - | UIA_RS05585 | -
L proline transport in via proton symport | H+ [extracellular space] + L-proline [extracellular space] → H+ [cytosol] + L-proline [cytosol] | several | - | UIA_RS05585 | -
Na+/Proline-L Symporter | Sodium [extracellular space] + L-proline [extracellular space] → Sodium [cytosol] + L-proline [cytosol] | several | - | UIA_RS12910 | -
Putrescine-ABC transport | ATP [cytosol] + H2O [cytosol] + Putrescine [extracellular space] → ADP [cytosol] + H+ [cytosol] + phosphate [cytosol] + Putrescine [cytosol] | several | 3.6.3.31 | unknown genes and UIA_RS08200 and UIA_RS08195 and unknown gene and UIA_RS08190 and UIA_RS08185 | -
riboflavin transport in via proton symport reversible | H+ [extracellular space] + Riboflavin [extracellular space] ⇌ H+ [cytosol] + Riboflavin [cytosol] | several | - | UIA_RS10255 | -
salicin transport via PEP:Pyr PTS | Phosphoenolpyruvate [cytosol] + Salicin [extracellular space] → Pyruvate [cytosol] + Salicin 6-phosphate [cytosol] | several | - | unknown genes and UIA_RS08105 and unknown genes | -
D sorbitol transport via PEPPyr PTS | Phosphoenolpyruvate [cytosol] + D-glucitol [extracellular space] → Pyruvate [cytosol] + D-Sorbitol 6-phosphate [cytosol] | several | - | UIA_RS08105 and unknown genes | -
L-serine reversible transport via proton symport | H+ [extracellular space] + L-serine [extracellular space] ⇌ H+ [cytosol] + L-serine [cytosol] | several | - | UIA_RS11665 or UIA_RS15335 | -
Siroheme transport via ABC system | ATP [cytosol] + H2O [cytosol] + Siroheme [extracellular space] → ADP [cytosol] + H+ [cytosol] + phosphate [cytosol] + Siroheme [cytosol] | several | - | - | -
sulfate transport in via proton symport | H+ [extracellular space] + sulfate [extracellular space] ⇌ H+ [cytosol] + sulfate [cytosol] | several | - | - | -
spermidine transport via ABC system | ATP [cytosol] + H2O [cytosol] + Spermidine [extracellular space] → ADP [cytosol] + H+ [cytosol] + phosphate [cytosol] + Spermidine [cytosol] | several | 3.6.3.31 | UIA_RS08190 and UIA_RS08185 and UIA_RS08195 and unknown gene and UIA_RS08200 and unknown genes | -
succinate transport via proton symport | H+ [extracellular space] + Succinate [extracellular space] ⇌ H+ [cytosol] + Succinate [cytosol] | several | - | - | -
sucrose transport via PEP:Pyr PTS | Phosphoenolpyruvate [cytosol] + Sucrose [extracellular space] → Pyruvate [cytosol] + Sucrose 6-phosphate [cytosol] | several | 2.7.1.69 | UIA_RS15000 and unknown gene and UIA_RS08105 and UIA_RS15000 | -
Thymidine Transport in via Proton Symport Reversible | H+ [extracellular space] + Thymidine [extracellular space] ⇌ H+ [cytosol] + Thymidine [cytosol] | several | - | UIA_RS05320 | -
Thymidine Transport in via Sodium Symport | Sodium [extracellular space] + Thymidine [extracellular space] → Sodium [cytosol] + Thymidine [cytosol] | several | - | UIA_RS04270 | -
Trimethylamine N-oxide transport via proton symport, reversible | H+ [extracellular space] + Trimethylamine N-oxide [extracellular space] ⇌ H+ [cytosol] + Trimethylamine N-oxide [cytosol] | several | - | - | -
Trimethylamine transport via proton symport, reversible | H+ [extracellular space] + trimethylamine [extracellular space] ⇌ H+ [cytosol] + trimethylamine [cytosol] | several | - | - | -
trehalose transport via PEP:Pyr PTS | Phosphoenolpyruvate [cytosol] + Trehalose [extracellular space] → Pyruvate [cytosol] + alpha,alpha-Trehalose 6-phosphate [cytosol] | several | 2.7.1.69 | UIA_RS04965 and unknown gene and UIA_RS08105 and UIA_RS04965 | -
uracil transport in via proton symport | H+ [extracellular space] + uracil [extracellular space] → H+ [cytosol] + uracil [cytosol] | several | - | UIA_RS08730 | -
Urea Transport via Facilitate Diffusion | Urea [extracellular space] ⇌ Urea [cytosol] | several | - | UIA_RS14515 | -
Uridine Transport in via Proton Symport Reversible | H+ [extracellular space] + Uridine [extracellular space] ⇌ H+ [cytosol] + Uridine [cytosol] | several | - | UIA_RS05320 | -
Uridine Transport in via Sodium Symport | Sodium [extracellular space] + Uridine [extracellular space] → Sodium [cytosol] + Uridine [cytosol] | several | - | UIA_RS04270 | -
L-valine reversible transport via proton symport | H+ [extracellular space] + L-valine [extracellular space] ⇌ H+ [cytosol] + L-valine [cytosol] | several | - | UIA_RS03610 or UIA_RS09840 or UIA_RS04230 | -
L-Valine Transport in via Sodium Symport | Sodium [extracellular space] + L-valine [extracellular space] → Sodium [cytosol] + L-valine [cytosol] | several | - | 1158531.3.1299_27.peg | -
xanthine transport in via proton symport | H+ [extracellular space] + Xanthine [extracellular space] → H+ [cytosol] + Xanthine [cytosol] | several | - | 1158531.3.332.peg | -
zinc transport via ABC system | ATP [cytosol] + H2O [cytosol] + Zinc [extracellular space] → ADP [cytosol] + H+ [cytosol] + phosphate [cytosol] + Zinc [cytosol] | several | 3.6.3.5 | UIA_RS10940 and unknown gene and UIA_RS10935 | -
Major Facilitator (Mfs) Tcdb:2.A.18.6.3 | L-glutamate [extracellular space] + Sodium [extracellular space] → L-glutamate [cytosol] + Sodium [cytosol] | several | - | UIA_RS14820 | -
Free Diffusion | formaldehyde [extracellular space] ⇌ formaldehyde [cytosol] | several | - | - | -
Major Facilitator(MFS) TCDB:2.A.1.14.6 | Chloride [extracellular space] ⇌ Chloride [cytosol] | several | - | - | -
7-Aminoclonazepam transport, reversible, hypothetical reaction | 7-Aminoclonazepam [extracellular space] ⇌ 7-Aminoclonazepam [cytosol] | several | - | - | -
7-Amino Nitrozepam transport, reversible, hypothetical reaction | 7-Amino Nitrozepam [extracellular space] ⇌ 7-Amino Nitrozepam [cytosol] | several | - | - | -
Chloramphenicol transport, reversible, hypothetical reaction | Chloramphenicol [extracellular space] ⇌ Chloramphenicol [cytosol] | several | - | - | -
Clonazepam transport, reversible, hypothetical reaction | Clonazepam [extracellular space] ⇌ Clonazepam [cytosol] | several | - | - | -
Nitrosochloramphenicol transport, reversible, hypothetical reaction | Nitrosochloramphenicol [extracellular space] ⇌ Nitrosochloramphenicol [cytosol] | several | - | - | -
Nitrazepam transport, reversible, hypothetical reaction | Nitrazepam, Benzalin, Neozepam [extracellular space] ⇌ Nitrazepam, Benzalin, Neozepam [cytosol] | several | - | - | -
Adenosylcobalamin transport via ABC system | Adenosylcobalamin [extracellular space] + ATP [cytosol] + H2O [cytosol] → Adenosylcobalamin [cytosol] + ADP [cytosol] + H+ [cytosol] + phosphate [cytosol] | several | - | 1158531.3.2036_55.peg or 1158531.3.528_55.peg | -
Release of B12 by SIMPle Diffusion | Adenosylcobalamin [cytosol] → Adenosylcobalamin [extracellular space] | several | - | - | -
Cob(1)alamin transport via ABC system | ATP [cytosol] + Cob(I)alamin [extracellular space] + H2O [cytosol] → ADP [cytosol] + Cob(I)alamin [cytosol] + H+ [cytosol] + phosphate [cytosol] | several | 3.6.3.33 | - | -
Cobalamin secretion | Cob(I)alamin [cytosol] → Cob(I)alamin [extracellular space] | several | - | - | -
Copper transport via ABC system | ATP [cytosol] + Cu2+ [extracellular space] + H2O [cytosol] → ADP [cytosol] + Cu2+ [cytosol] + H+ [cytosol] + phosphate [cytosol] | several | 3.6.3.4 | UIA_RS15980 | -
Copper export via ATPase | ATP [cytosol] + Cu2+ [cytosol] + H2O [cytosol] → ADP [cytosol] + Cu2+ [extracellular space] + H+ [cytosol] + phosphate [cytosol] | several | 3.6.3, 3.6.3.4 | UIA_RS15980 | -
H+/K+ Gastric/Non-Gastric P-ATPase And ABC ATPase | ATP [cytosol] + H2O [cytosol] + potassium [extracellular space] → ADP [cytosol] + H+ [extracellular space] + potassium [cytosol] + phosphate [cytosol] | several | 3.6.3.10, 3.6.3.12 | (UIA_RS03050 or UIA_RS13415) or (UIA_RS03045 or UIA_RS13420) or (UIA_RS13410 or UIA_RS03055) | -
potassium transport via uniport reversible (facilitated diffusion) | potassium [extracellular space] ⇌ potassium [cytosol] | several | - | - | -
potassium proton antiporter irreversible | H+ [extracellular space] + potassium [cytosol] → H+ [cytosol] + potassium [extracellular space] | several | - | UIA_RS08125 | -
ammonium transport out via K+ antiport | potassium [cytosol] + Ammonium [extracellular space] → potassium [extracellular space] + Ammonium [cytosol] | several | - | UIA_RS13210 | -
magnesium transport via ABC system | ATP [cytosol] + H2O [cytosol] + magnesium [extracellular space] → ADP [cytosol] + H+ [cytosol] + magnesium [cytosol] + phosphate [cytosol] | several | 3.6.3.2 | - | -
magnesium transport in/out via permease (no H+) | magnesium [cytosol] ⇌ magnesium [extracellular space] | several | - | UIA_RS14830 or UIA_RS14995 | -
D-ribose transport out via ABC system | ATP [cytosol] + H2O [cytosol] + D-ribose [cytosol] → ADP [cytosol] + H+ [cytosol] + phosphate [cytosol] + D-ribose [extracellular space] | several | - | UIA_RS04055 and unknown genes | -
D-ribose transport via ABC system | ATP [cytosol] + H2O [cytosol] + D-ribose [extracellular space] → ADP [cytosol] + H+ [cytosol] + phosphate [cytosol] + D-ribose [cytosol] | several | 3.6.3.17 | unknown genes and UIA_RS04055 and unknown gene) or UIA_RS04060 | -
thiamine transport via ABC system | ATP [cytosol] + H2O [cytosol] + Thiamin [extracellular space] → ADP [cytosol] + H+ [cytosol] + phosphate [cytosol] + Thiamin [cytosol] | several | - | - | -
Thiamine Transport in via Proton Antiport irreversible | H+ [extracellular space] + Thiamin [cytosol] → H+ [cytosol] + Thiamin [extracellular space] | several | - | - | -